One subsystem of AGORA2 Clostridium botulinum D str 1873, a genome-scale metabolic model of Clostridium botulinum D str 1873, version 2.01: 52 reactions and 33 genes.

1. 2,3-Cyclic UMP 3-nucleotidohydrolase, EC 3.1.4.16
   2,3-cyclic UMP(1-) + H2O → 3-UMP(2-) + H+  (cytosol)
   Genes: CLG_RS02690 or CLG_RS10410

2. 2,3-Cyclic CMP 3-nucleotidohydrolase, EC 3.1.4.16
   2,3-Cyclic CMP + H2O → 3-cmp + H+  (cytosol)
   Genes: CLG_RS02690 or CLG_RS10410

3. 2,3-Cyclic AMP 3-nucleotidohydrolase, EC 3.1.4.16
   2,3-Cyclic AMP + H2O → 3-AMP(2-) + H+  (cytosol)
   Genes: CLG_RS02690 or CLG_RS10410

4. 2,3-Cyclic GMP 3-nucleotidohydrolase, EC 3.1.4.16
   2,3-Cyclic GMP + H2O → 3-GMP + H+  (cytosol)
   Genes: CLG_RS10410 or CLG_RS02690

5. Adenylate Kinase, EC 2.7.4.3
   AMP + ATP ⇌ 2 ADP  (cytosol)
   Genes: 592027.3.2026_17.peg

6. adenylate kinase (Inorganic triphosphate), EC 2.7.4.3
   AMP + triphosphate(5-) ⇌ ADP + Diphosphate  (cytosol)
   Genes: CLG_RS09575

7. Adentylate Kinase (GTP), EC 2.7.4.10, 2.7.4.4
   AMP + GTP ⇌ ADP + GDP  (cytosol)
   Genes: 592027.3.2026_17.peg

8. Adenylate Cyclase, EC 4.6.1.1
   ATP → 3,5-cyclic AMP(1-) + Diphosphate  (cytosol)
   Genes: CLG_RS08585 or CLG_RS08585

9. ADPribose Diphosphatase, EC 3.6.1.13
   ADPribose + H2O → AMP + 2 H+ + alpha-D-Ribose 5-phosphate  (cytosol)
   Genes: CLG_RS10260

10. Adenylosuccinate Synthase, EC 6.3.4.4
   L-aspartate + GTP + IMP → N6-(1,2-Dicarboxyethyl)-AMP + GDP + 2 H+ + phosphate  (cytosol)
   Genes: 592027.3.699.peg

11. 3, 5-Bisphosphate Nucleotidase, EC 3.1.3.7, 3.1.3.97
   H2O + adenosine 3,5-bismonophosphate(4-) → AMP + phosphate  (cytosol)

12. ATPcytidine 5-Phosphotransferase, EC 2.7.1.213, 2.7.1.48
   ATP + Cytidine → ADP + CMP + H+  (cytosol)
   Genes: CLG_RS04630 or CLG_RS08560

13. cytidine kinase (GTP), EC 2.7.1.213, 2.7.1.48
   Cytidine + GTP → CMP + GDP + H+  (cytosol)
   Genes: CLG_RS04630 or CLG_RS08560

14. Cytidylate Kinase (CMP), EC 2.7.4.14, 2.7.4.25
   ATP + CMP ⇌ ADP + CDP  (cytosol)
   Genes: CLG_RS05335

15. adenylate kinase (CTP)
   AMP + CTP ⇌ ADP + CDP  (cytosol)
   Genes: 592027.3.2026_17.peg

16. Nucleoside-Diphosphate Kinase (ATP:CDP), EC 2.7.4.6
   ATP + CDP ⇌ ADP + CTP  (cytosol)
   Genes: CLG_RS10265

17. ribonucleoside-triphosphate reductase (CTP), EC 1.17.4.2
   CTP + Reduced thioredoxin → dCTP + H2O + Oxidized thioredoxin  (cytosol)
   Genes: CLG_RS09880 or CLG_RS10855

18. adenylate kinase (dCTP)
   AMP + dCTP ⇌ ADP + dCDP  (cytosol)
   Genes: 592027.3.2026_17.peg

19. Cytidylate Kinase (dCMP), EC 2.7.4.13, 2.7.4.14, 2.7.4.25
   ATP + dCMP ⇌ ADP + dCDP  (cytosol)
   Genes: CLG_RS05335

20. Nucleoside-Diphosphate Kinase (ATP:dCDP), EC 2.7.4.6
   ATP + dCDP ⇌ ADP + dCTP  (cytosol)
   Genes: CLG_RS10265

21. Deoxyguanylate Kinase (dGMP:ATP), EC 2.7.4.12, 2.7.4.13, 2.7.4.8
   ATP + dGMP ⇌ ADP + dGDP  (cytosol)
   Genes: CLG_RS04735

22. adenylate kinase (dGTP)
   AMP + dGTP ⇌ ADP + dGDP  (cytosol)
   Genes: 592027.3.2026_17.peg

23. Nucleoside-Diphosphate Kinase (ATP:dGDP), EC 2.7.4.6
   ATP + dGDP ⇌ ADP + dGTP  (cytosol)
   Genes: CLG_RS10265

24. Deoxyuridine Kinase (ATP:Deoxyuridine), EC 2.7.1.145, 2.7.1.21
   ATP + Deoxyuridine → ADP + dUMP + H+  (cytosol)
   Genes: CLG_RS00900 or CLG_RS11370

25. Deoxyuridine Phosphorylase, EC 2.4.2.1, 2.4.2.2, 2.4.2.3, 2.4.2.4
   Deoxyuridine + phosphate ⇌ 2-Deoxy-D-ribose 1-phosphate + uracil  (cytosol)
   Genes: (CLG_RS04310 or CLG_RS08075) or CLG_RS08070

26. hypoxanthine dehydrogenase, EC 1.17.1.4
   H2O + Hypoxanthine + NAD+ → H+ + NADH + Xanthine  (cytosol)
   Genes: (CLG_RS11505 or CLG_RS11495) or (CLG_RS11485 or CLG_RS11515) or (CLG_RS11490 or CLG_RS11510)

27. Purine-Nucleoside Phosphorylase (Xanthosine), EC 2.4.2.-, 2.4.2.1
   phosphate + xanthosine ⇌ alpha-D-Ribose 1-phosphate + Xanthine  (cytosol)
   Genes: CLG_RS08075 or CLG_RS04310

28. Purine-Nucleoside Phosphorylase (Adenosine), EC 2.4.2.1
   Adenosine + phosphate ⇌ Adenine + alpha-D-Ribose 1-phosphate  (cytosol)
   Genes: CLG_RS08075 or CLG_RS04310

29. IMP Dehydrogenase, EC 1.1.1.205
   H2O + IMP + NAD+ → H+ + NADH + Xanthosine 5-phosphate  (cytosol)
   Genes: 592027.3.416_19.peg

30. GMP Synthase, EC 6.3.5.2
   ATP + L-glutamine + H2O + Xanthosine 5-phosphate → AMP + L-glutamate + GMP + 2 H+ + Diphosphate  (cytosol)
   Genes: 592027.3.1815_17.peg or 592027.3.253_17.peg or 592027.3.415_17.peg

31. Guanylate Kinase (GMP:ATP), EC 2.7.4.8
   ATP + GMP ⇌ ADP + GDP  (cytosol)
   Genes: CLG_RS04735

32. guanylate kinase (GMPdATP), EC 2.7.4.8
   dATP + GMP ⇌ dADP + GDP  (cytosol)
   Genes: CLG_RS04735

33. adenylate kinase (dATP)
   AMP + dATP ⇌ ADP + dADP  (cytosol)
   Genes: 592027.3.2026_17.peg

34. Nucleoside-Diphosphate Kinase (ATP:dADP), EC 2.7.4.6
   ATP + dADP ⇌ ADP + dATP  (cytosol)
   Genes: CLG_RS10265

35. ATP:AMP Phosphotransferase Ec:2.7.4.11
   ATP + dAMP(2-) ⇌ ADP + dADP  (cytosol)
   Genes: CLG_RS09575

36. Nucleoside-Diphosphate Kinase (ATP:GDP), EC 2.7.4.6
   ATP + GDP ⇌ ADP + GTP  (cytosol)
   Genes: CLG_RS10265

37. Nucleoside-Diphosphate Kinase (ATP:UDP), EC 2.7.4.6
   ATP + UDP ⇌ ADP + UTP  (cytosol)
   Genes: 592027.3.2129_16.peg

38. CTP Synthase (NH3), EC 6.3.4.2
   ATP + Ammonium + UTP → ADP + CTP + 2 H+ + phosphate  (cytosol)
   Genes: CLG_RS00880

39. UTPcytidine 5-phosphotransferase, EC 2.7.1.48
   Cytidine + UTP → CMP + H+ + UDP  (cytosol)
   Genes: CLG_RS04630 or CLG_RS08560

40. ribonucleoside-triphosphate reductase (UTP), EC 1.17.4.2
   Reduced thioredoxin + UTP → dUTP + H2O + Oxidized thioredoxin  (cytosol)
   Genes: CLG_RS10855 or CLG_RS09880

41. adenylate kinase (dUTP)
   AMP + dUTP ⇌ ADP + dUDP  (cytosol)
   Genes: 592027.3.2026_17.peg

42. Nucleoside-Diphosphate Kinase (ATP:dUDP), EC 2.7.4.6
   ATP + dUDP ⇌ ADP + dUTP  (cytosol)
   Genes: CLG_RS10265

43. Uridine triphosphate:AMP phosphotransferase, EC 2.7.4.10
   AMP + UTP ⇌ ADP + UDP  (cytosol)
   Genes: 592027.3.2026_17.peg

44. ribonucleoside-triphosphate reductase (ATP), EC 1.17.4.2
   ATP + Reduced thioredoxin → dATP + H2O + Oxidized thioredoxin  (cytosol)
   Genes: CLG_RS09880 or CLG_RS10855

45. ribonucleoside-triphosphate reductase (GTP), EC 1.17.4.2
   GTP + Reduced thioredoxin → dGTP + H2O + Oxidized thioredoxin  (cytosol)
   Genes: CLG_RS09880 or CLG_RS10855

46. Thymidine Kinase (ATP:Thymidine), EC 2.7.1.145, 2.7.1.21
   ATP + Thymidine → ADP + dTMP + H+  (cytosol)
   Genes: CLG_RS00900 or CLG_RS11370

47. DTMP Kinase, EC 2.7.4.12, 2.7.4.13, 2.7.4.9
   ATP + dTMP → ADP + dTDP  (cytosol)
   Genes: CLG_RS00070

48. adenylate kinase (dTTP)
   AMP + dTTP ⇌ ADP + dTDP  (cytosol)
   Genes: 592027.3.2026_17.peg

49. Nucleoside-Diphosphate Kinase (ATP:dTDP), EC 2.7.4.6
   ATP + dTDP ⇌ ADP + dTTP  (cytosol)
   Genes: CLG_RS10265

50. uridylate kinase (UMP), EC 2.7.4.22
   ATP + UMP → ADP + UDP  (cytosol)
   Genes: 592027.3.1093_15.peg

51. ITPcytidine 5-phosphotransferase, EC 2.7.4.14
   Cytidine + ITP(3-) → CMP + H+ + IDP(3-)  (cytosol)
   Genes: CLG_RS05335

52. Nucleoside-Diphosphate Kinase (ATP:IDP), EC 2.7.4.6
   ATP + IDP(3-) ⇌ ADP + ITP(3-)  (cytosol)
   Genes: CLG_RS10265

Subsystem: Nucleotide interconversion